Reactions with no subsystem in an organism or community that the file does not name (part 2 of 2)
Subsystem of Faecimonas_sp017886705_corn_gapFilled_adapted (ParkinsonLab/Chicken_microbiome), a genome-scale metabolic model of an organism or community that the file does not name. It holds 324 reactions and 17 genes.

154. phosphatidylglycerol phosphate phosphatase (n-C18:0) (rxn09106_c0), EC 3.1.3.27
   H2O + Phosphatidylglycerophosphate dioctadecanoyl => Phosphate + H+ + Phosphatidylglycerol dioctadecanoyl  (cytosol)

155. stearoyl-cardiolipin synthase (rxn10336_c0)
   2 Phosphatidylglycerol dioctadecanoyl <=> Glycerol + Stearoylcardiolipin (B. subtilis)  (cytosol)

156. isoheptadecanoyl-cardiolipin synthase (rxn10337_c0)
   2 Diisoheptadecanoylphosphatidylglycerol <=> Glycerol + Isoheptadecanoylcardiolipin (B. subtilis)  (cytosol)

157. anteisoheptadecanoyl-cardiolipin synthase (rxn10338_c0)
   2 Dianteisoheptadecanoylphosphatidylglycerol <=> Glycerol + Anteisoheptadecanoylcardiolipin (B. subtilis)  (cytosol)

158. phosphopantothenate-cysteine ligase (rxn10003_c0)
   L-Cysteine + CTP + 4-phosphopantothenate => Phosphate + H+ + CDP + (R)-4'-Phosphopantothenoyl-L-cysteine  (cytosol)

159. N-[(R)-4'-Phosphopantothenoyl]-L-cysteine carboxy-lyase (rxn02341_c0), EC 4.1.1.36
   H+ + (R)-4'-Phosphopantothenoyl-L-cysteine => CO2 + Phosphopantetheine  (cytosol)
   KEGG R03269; MetaNetX MNXR103098

160. ATP:pantetheine-4'-phosphate adenylyltransferase (rxn02175_c0), EC 2.7.7.3
   ATP + Phosphopantetheine <=> PPi + Dephospho-CoA  (cytosol)
   KEGG R03035; MetaNetX MNXR95892

161. ATP:dephospho-CoA 3'-phosphotransferase (rxn00100_c0), EC 2.7.1.24
   ATP + Dephospho-CoA => H+ + ADP + CoA  (cytosol)
   KEGG R00130; MetaNetX MNXR97762

162. isoheptadecanoyl-phosphatidate cytidylyltransferase (rxn10220_c0), EC 2.7.7.41
   CTP + 1,2-diisoheptadecanoyl-sn-glycerol 3-phosphate <=> PPi + H+ + CDP-1,2-diisoheptadecanoylglycerol  (cytosol)

163. isoheptadecanoyl-CDPdiacylglycerol:sn-glycerol-3-phosphate 3-phosphatidyltransferase (rxn10259_c0), EC 2.7.8.5
   Glycerol-3-phosphate + CDP-1,2-diisoheptadecanoylglycerol <=> CMP + Diisoheptadecanoylphosphatidylglycerophosphate  (cytosol)

164. isoheptadecanoyl-Phosphatidylglycerophosphate phosphohydrolase (rxn10265_c0), EC 3.1.3.27
   H2O + Diisoheptadecanoylphosphatidylglycerophosphate => Phosphate + H+ + Diisoheptadecanoylphosphatidylglycerol  (cytosol)

165. anteisoheptadecanoyl-phosphatidate cytidylyltransferase (rxn10221_c0), EC 2.7.7.41
   CTP + 1,2-dianteisoheptadecanoyl-sn-glycerol 3-phosphate <=> PPi + H+ + CDP-1,2-dianteisoheptadecanoylglycerol  (cytosol)

166. anteisoheptadecanoyl-CDPdiacylglycerol:sn-glycerol-3-phosphate 3-phosphatidyltransferase (rxn10260_c0), EC 2.7.8.5
   Glycerol-3-phosphate + CDP-1,2-dianteisoheptadecanoylglycerol <=> CMP + Dianteisoheptadecanoylphosphatidylglycerophosphate  (cytosol)

167. anteisoheptadecanoyl-Phosphatidylglycerophosphate phosphohydrolase (rxn10266_c0), EC 3.1.3.27
   H2O + Dianteisoheptadecanoylphosphatidylglycerophosphate => Phosphate + H+ + Dianteisoheptadecanoylphosphatidylglycerol  (cytosol)

168. UTP:pyruvate 2-O-phosphotransferase (rxn00460_c0), EC 2.7.1.40
   H+ + UDP + Phosphoenolpyruvate => Pyruvate + UTP  (cytosol)
   KEGG R00659; MetaNetX MNXR103372

169. UTP:N-acetyl-alpha-D-glucosamine-1-phosphate uridylyltransferase (rxn00293_c0), EC 2.7.7.23
   UTP + N-Acetyl-D-glucosamine1-phosphate <=> PPi + UDP-N-acetylglucosamine  (cytosol)

170. (R)-3-Hydroxytetradecanoly-[acyl-carrier-protein]:UDP-N-acetyl-glucosamine 3-O-(3-hydroxytetradecanoyl)transferase (rxn06729_c0), EC 2.3.1.129
   UDP-N-acetylglucosamine + HMA => ACP + UDP-3-O-(beta-hydroxymyristoyl)-N-acetylglucosamine  (cytosol)
   KEGG R04567; MetaNetX MNXR105028

171. UTP:ammonia ligase(ADP-forming) (rxn00410_c0), EC 6.3.4.2
   ATP + NH3 + UTP => Phosphate + 2 H+ + ADP + CTP  (cytosol)
   KEGG R00571; MetaNetX MNXR96944

172. dATP:pyruvate 2-O-phosphotransferase (rxn00840_c0), EC 2.7.1.40
   H+ + Phosphoenolpyruvate + dADP => Pyruvate + dATP  (cytosol)
   KEGG R01138; MetaNetX MNXR97145

173. ribose-phosphate pyrophosphokinase (rxn11267_c0)
   ribose-5-phosphate + dATP <=> H+ + PRPP + dAMP  (cytosol)

174. ATP:dAMP phosphotransferase (rxn01127_c0), EC 2.7.4.13, 2.7.4.11
   H+ + ATP + dAMP <=> ADP + dADP  (cytosol)
   KEGG R01547; MetaNetX MNXR96117

175. Phosphoenolpyruvate:3-phosphoshikimate 5-O-(1-carboxyvinyl)-transferase (rxn02476_c0), EC 2.5.1.19
   Phosphoenolpyruvate + 3-phosphoshikimate <=> Phosphate + 5-O--1-Carboxyvinyl-3-phosphoshikimate  (cytosol)
   KEGG R03460; MetaNetX MNXR103226

176. 5-O-(1-Carboxyvinyl)-3-phosphoshikimate phosphate-lyase (chorismate-forming) (rxn01255_c0), EC 4.2.3.5
   5-O--1-Carboxyvinyl-3-phosphoshikimate => Phosphate + Chorismate  (cytosol)
   KEGG R01714; MetaNetX MNXR96709

177. PABB (rxn03840_c0)
   NH3 + Chorismate <=> H2O + ADC  (cytosol)
   KEGG R05552; MetaNetX MNXR102311

178. 4-amino-4-deoxychorismate pyruvate-lyase (rxn03841_c0), EC 4.1.3.38
   ADC => H+ + Pyruvate + ABEE  (cytosol)
   KEGG R05553; MetaNetX MNXR95436

179. 2-amino-4-hydroxy-6-hydroxymethyl-7,8-dihydropteridine:4-aminobenzoate 2-amino-4-hydroxydihydropteridine-6-methenyltransferase (rxn02200_c0), EC 2.5.1.15
   ABEE + 6-hydroxymethyl dihydropterin => H2O + Dihydropteroate  (cytosol)
   MetaNetX MNXR107926

180. N-Acetyl-D-glucosamine transport via PEP:Pyr PTS (rxn05485_c0)
   Phosphoenolpyruvate [cytosol] + N-Acetyl-D-glucosamine [extracellular space] => Pyruvate [cytosol] + N-Acetyl-D-glucosamine 6-phosphate [cytosol]

181. N-Acetyl-D-glucosamine 1-phosphate 1,6-phosphomutase (rxn01505_c0), EC 5.4.2.3, 2.7.5.2
   N-Acetyl-D-glucosamine 6-phosphate <=> N-Acetyl-D-glucosamine1-phosphate  (cytosol)

182. sucrose transport via PEP:Pyr PTS (rxn05655_c0)
   Phosphoenolpyruvate [cytosol] + Sucrose [extracellular space] => Pyruvate [cytosol] + 6-Phosphosucrose [cytosol]

183. UDP-glucose:D-fructose-6-phosphate 2-alpha-D-glucosyltransferase (rxn15062_c0), EC 2.4.1.14
   UDP-glucose + 6-O-phosphonato-beta-D-fructofuranose <=> UDP + 6-Phosphosucrose  (cytosol)

184. D-arabinose aldose-ketose-isomerase (rxn01152_c0), EC 5.3.1.3
   D-Arabinose <=> D-Ribulose  (cytosol)
   KEGG R01577; MetaNetX MNXR95909

185. D-ribose aldose-ketose-isomerase (rxn00798_c0), EC 5.3.1.20
   D-Ribose <=> D-Ribulose  (cytosol)
   KEGG R01081; MetaNetX MNXR106818

186. Mercury (Hg+2) ABC transporter (periplasm) (rxn08715_c0)
   H2O [cytosol] + ATP [cytosol] + Hg2+ [cytosol] => Phosphate [cytosol] + H+ [cytosol] + ADP [cytosol] + Hg2+ [extracellular space]
   Genes: k141_180_32156_30417

187. K(+)-importing ATPase (rxn08762_c0), EC 3.6.3.10, 3.6.3.12, 7.2.2.d
   H2O [cytosol] + ATP [cytosol] + K+ [extracellular space] => Phosphate [cytosol] + H+ [cytosol] + ADP [cytosol] + K+ [cytosol]
   Genes: k141_185_4246_1970 or k141_200_25791_28385
   MetaNetX MNXR100657

188. maltotetraose transport via ABC system (periplasm) (rxn08877_c0), EC 3.6.3.18, 7.5.2.1
   H2O [cytosol] + ATP [cytosol] + Maltotetraose [extracellular space] => Phosphate [cytosol] + H+ [cytosol] + ADP [cytosol] + Maltotetraose [cytosol]
   Genes: k141_174_1618_2673
   MetaNetX MNXR101360

189. Mg2+-importing ATPase (rxn08924_c0), EC 3.6.3.2, 7.2.2.m
   H2O [cytosol] + ATP [cytosol] + Mg [extracellular space] => Phosphate [cytosol] + H+ [cytosol] + ADP [cytosol] + Mg [cytosol]
   Genes: k141_200_25803_28361
   MetaNetX MNXR101505

190. D-fructose transport in via proton symport (rxn09681_c0)
   D-Fructose [extracellular space] + H+ [extracellular space] <=> H+ [cytosol] + D-Fructose [cytosol]
   Genes: k141_174_1618_2673

191. D-glucose aldose-ketose-isomerase (rxn00223_c0), EC 5.3.1.5
   D-Glucose <=> D-Fructose  (cytosol)
   KEGG R00307; MetaNetX MNXR105254

192. Lead (Pb+2) ABC transporter (rxn10344_c0)
   H2O [cytosol] + ATP [cytosol] + Pb [cytosol] => Phosphate [cytosol] + H+ [cytosol] + ADP [cytosol] + Pb [extracellular space]
   Genes: k141_180_32156_30417 or k141_214_99393_101531

193. H+/K+ gastric/non-gastric P-ATPase and ABC ATPase (rxn10558_c0)
   H2O [cytosol] + ATP [cytosol] + K+ [extracellular space] => Phosphate [cytosol] + ADP [cytosol] + H+ [extracellular space] + K+ [cytosol]
   Genes: k141_185_4246_1970 or k141_200_25791_28385
   MetaNetX MNXR100657

194. Na+/K+-exchanging ATPase (rxn10578_c0)
   H2O [cytosol] + ATP [cytosol] + Na+ [cytosol] + K+ [extracellular space] => Phosphate [cytosol] + H+ [cytosol] + ADP [cytosol] + Na+ [extracellular space] + K+ [cytosol]
   Genes: k141_185_4246_1970 or k141_200_25791_28385

195. L-arabinose transport via ABC system (rxn10822_c0)
   H2O [cytosol] + ATP [cytosol] + D-Arabinose [extracellular space] => Phosphate [cytosol] + H+ [cytosol] + ADP [cytosol] + D-Arabinose [cytosol]
   Genes: k141_174_1618_2673

196. CoA transporter (rxn10832_c0)
   CoA [extracellular space] <=> CoA [cytosol]

197. ATP phosphohydrolase (polar-amino-acid-importing) (rxn10862_c0), EC 3.6.3.21
   H2O [cytosol] + ATP [cytosol] + Glycine [extracellular space] => Phosphate [cytosol] + H+ [cytosol] + ADP [cytosol] + Glycine [cytosol]
   Genes: k141_199_39838_40938

198. 5-Phospho-D-ribosylamine:glycine ligase (ADP-forming) (rxn02895_c0), EC 6.3.4.13
   ATP + Glycine + 5-Phosphoribosylamine => Phosphate + H+ + ADP + GAR  (cytosol)
   KEGG R04144; MetaNetX MNXR103139

199. rxn11140 (rxn11140_c0)
   H2O [cytosol] + ATP [cytosol] + Maltodextrin [extracellular space] => Phosphate [cytosol] + H+ [cytosol] + ADP [cytosol] + Maltodextrin [cytosol]
   Genes: k141_174_1618_2673

200. D-Glucosamine transport via proton antiport (rxn12526_c0)
   H+ [extracellular space] + GLUM [cytosol] => H+ [cytosol] + GLUM [extracellular space]
   Genes: k141_174_1618_2673

201. Agmatine transport via proton antiport (rxn12597_c0)
   Agmatine [cytosol] + 2 H+ [extracellular space] => 2 H+ [cytosol] + Agmatine [extracellular space]
   Genes: k141_174_6479_7690

202. 4-Aminobutyrate transport via ABC system (rxn13794_c0)
   H2O [cytosol] + ATP [cytosol] + GABA [extracellular space] => Phosphate [cytosol] + H+ [cytosol] + ADP [cytosol] + GABA [cytosol]
   Genes: k141_174_1606_2667

203. D-mannose transport via ABC system (rxn13849_c0)
   H2O [cytosol] + ATP [cytosol] + D-Mannose [extracellular space] => Phosphate [cytosol] + H+ [cytosol] + ADP [cytosol] + D-Mannose [cytosol]
   Genes: k141_174_1618_2673

204. D-mannitol transport via ABC system (rxn13853_c0)
   H2O [cytosol] + ATP [cytosol] + D-Mannitol [extracellular space] => Phosphate [cytosol] + H+ [cytosol] + ADP [cytosol] + D-Mannitol [cytosol]
   Genes: k141_174_1618_2673

205. H2Ot5 (rxn05319_c0)
   H2O [extracellular space] <=> H2O [cytosol]
   MetaNetX MNXR98641

206. Ammonia transport via diffusion (rxn05466_c0)
   NH3 [extracellular space] <=> NH3 [cytosol]
   MetaNetX MNXR101950

207. CO2 transporter via diffusion (rxn05467_c0)
   CO2 [extracellular space] <=> CO2 [cytosol]
   MetaNetX MNXR96810

208. O2 transport via diffusion (rxn05468_c0)
   O2 [extracellular space] <=> O2 [cytosol]
   MetaNetX MNXR102090

209. 5-Methylthio-D-ribose transport in/out via proton symport (rxn05481_c0)
   H+ [extracellular space] + 5-Methylthio-D-ribose [extracellular space] <=> H+ [cytosol] + 5-Methylthio-D-ribose [cytosol]

210. propionate transp or t in via proton symp or t (rxn05634_c0), EC 2.A.20.-.-
   H+ [extracellular space] + Propionate [extracellular space] <=> H+ [cytosol] + Propionate [cytosol]

211. Urea transport via facilitate diffusion (rxn05667_c0)
   Urea [extracellular space] <=> Urea [cytosol]
   MetaNetX MNXR105156

212. (R)-Propane-1,2-diol transport via diffusion (extracellular to periplasm) (rxn07919_c0)
   (R)-1,2-Propanediol [cytosol] <=> (R)-1,2-Propanediol [extracellular space]
   MetaNetX MNXR94683

213. (S)-Propane-1,2-diol transport via diffusion (extracellular to periplasm) (rxn07921_c0)
   1,2-Propanediol [cytosol] <=> 1,2-Propanediol [extracellular space]

214. Cyanide transport via diffusion (extracellular to periplasm) (rxn08276_c0)
   HCN [cytosol] <=> HCN [extracellular space]

215. Dimethyl sulfoxide transport via diffusion (extracellular to periplasm) (rxn08358_c0)
   DMSO [cytosol] <=> DMSO [extracellular space]
   MetaNetX MNXR97533

216. Dimethyl sulfide transport via diffusion (extracellular to periplasm) (rxn08359_c0)
   Methyl sulfide [cytosol] <=> Methyl sulfide [extracellular space]

217. ethanol transport via diffusion (extracellular to periplasm) (rxn08428_c0)
   Ethanol [cytosol] <=> Ethanol [extracellular space]
   MetaNetX MNXR97980

218. Glyceraldehyde transport via diffusion (extracellular to periplasm) (rxn08635_c0)
   D-Glyceraldehyde [cytosol] <=> D-Glyceraldehyde [extracellular space]

219. hydrogen peroxide transport via diffusion (external) (rxn08685_c0)
   H2O2 [cytosol] <=> H2O2 [extracellular space]
   MetaNetX MNXR98640

220. h2s transport (periplasm) (rxn08689_c0)
   H+ [cytosol] + H2S [cytosol] <=> H+ [extracellular space] + H2S [extracellular space]
   MetaNetX MNXR100494

221. hydrogen transport via diffusion (extracellular to periplasm) (rxn08691_c0)
   H2 [cytosol] <=> H2 [extracellular space]

222. Indole transport via diffusion (extracellular to periplasm) (rxn08751_c0)
   indol [cytosol] <=> indol [extracellular space]
   MetaNetX MNXR100836

223. molybdate transport via diffusion (extracellular to periplasm) (rxn08956_c0)
   Molybdate [cytosol] <=> Molybdate [extracellular space]

224. nitrious oxide transport via diffusion (extracellular to periplasm) (rxn08966_c0)
   Nitrous oxide [cytosol] <=> Nitrous oxide [extracellular space]

225. nitric oxide transport via diffusion (extracellular to periplasm) (rxn09008_c0)
   NO [cytosol] <=> NO [extracellular space]

226. propanal transport via diffusion (extracellular to periplasm) (rxn09169_c0)
   Propanal [cytosol] <=> Propanal [extracellular space]

227. Trimethylamine N-oxide transport via diffusion (extracellular to periplasm) (rxn09317_c0)
   (CH3)3NO [cytosol] <=> (CH3)3NO [extracellular space]

228. Methanethiol Transport (rxn10470_c0)
   MTTL [extracellular space] <=> MTTL [cytosol]

229. Methane Transport (rxn10471_c0)
   Methane [extracellular space] <=> Methane [cytosol]
   MetaNetX MNXR96664

230. CO transporter via diffusion (rxn10480_c0)
   H+ [extracellular space] + CO [cytosol] <=> H+ [cytosol] + CO [extracellular space]
   MetaNetX MNXR96863

231. Methanol diffusion (rxn10570_c0)
   Methanol [extracellular space] <=> Methanol [cytosol]
   MetaNetX MNXR101464

232. Nitrogen exchange, diffusion (rxn10577_c0)
   N2 [extracellular space] <=> N2 [cytosol]

233. Ex16 (rxn31154_c0)
   hn [extracellular space] <=> hn [cytosol]

234. TrnRxn_cpd03662 (rxn39175_c0)
   n-Butanol [cytosol] <=> n-Butanol [extracellular space]

235. Acetone diffusion (rxn90022_c0)
   Acetone [cytosol] <=> Acetone [extracellular space]

236. rxn90023_c0
   1,3-Propanediol [cytosol] <=> 1,3-Propanediol [extracellular space]

237. ATP:NAD+ 2'-phosphotransferase (rxn00077_c0), EC 2.7.1.23
   ATP + NAD => H+ + ADP + NADP  (cytosol)
   KEGG R00104; MetaNetX MNXR101882

238. ATP:AMP phosphotransferase (rxn00097_c0), EC 2.7.4.3
   H+ + ATP + AMP <=> 2 ADP  (cytosol)
   KEGG R00127; MetaNetX MNXR95450

239. GTP 7,8-8,9-dihydrolase (rxn00299_c0), EC 3.5.4.16
   H2O + GTP => 2 H+ + Formate + 7,8-Dihydroneopterin 3'-triphosphate  (cytosol)
   KEGG R00424; MetaNetX MNXR100453

240. D-ribose-5-phosphate aldose-ketose-isomerase (rxn00777_c0), EC 5.3.1.6
   ribose-5-phosphate <=> D-Ribulose5-phosphate  (cytosol)
   MetaNetX MNXR106809

241. D-Ribulose-5-phosphate 3-epimerase (rxn01116_c0), EC 5.1.3.1
   D-Ribulose5-phosphate <=> D-Xylulose5-phosphate  (cytosol)
   KEGG R01529; MetaNetX MNXR104083

242. IMP:NAD+ oxidoreductase (rxn00834_c0), EC 1.1.1.205
   H2O + NAD + IMP <=> H+ + NADH + XMP  (cytosol)
   KEGG R01130; MetaNetX MNXR100830

243. Xanthosine-5'-phosphate:ammonia ligase (AMP-forming) (rxn00916_c0), EC 6.3.5.2, 6.3.4.1
   ATP + NH3 + XMP => PPi + 3 H+ + AMP + GMP  (cytosol)
   KEGG R01230; MetaNetX MNXR100383

244. (S)-Dihydroorotate amidohydrolase (rxn01465_c0), EC 3.5.2.3
   H2O + S-Dihydroorotate <=> H+ + N-Carbamoyl-L-aspartate  (cytosol)
   KEGG R01993; MetaNetX MNXR97428

245. Carbamoyl-phosphate:L-aspartate carbamoyltransferase (rxn01018_c0), EC 2.1.3.2
   Carbamoylphosphate + L-Aspartate <=> Phosphate + H+ + N-Carbamoyl-L-aspartate  (cytosol)
   KEGG R01397; MetaNetX MNXR96080

246. L-Aspartate-4-semialdehyde:NADP+ oxidoreductase (phosphorylating) (rxn01643_c0), EC 1.2.1.11
   Phosphate + NADP + L-Aspartate4-semialdehyde <=> H+ + NADPH + 4-Phospho-L-aspartate  (cytosol)
   KEGG R02291; MetaNetX MNXR96039

247. ATP:L-aspartate 4-phosphotransferase (rxn00337_c0), EC 2.7.2.4
   ATP + L-Aspartate <=> ADP + 4-Phospho-L-aspartate  (cytosol)
   KEGG R00480; MetaNetX MNXR96085

248. ATP:shikimate 3-phosphotransferase (rxn01739_c0), EC 2.7.1.71
   ATP + Shikimate => H+ + ADP + 3-phosphoshikimate  (cytosol)
   KEGG R02412; MetaNetX MNXR104379

249. 2-amino-4-hydroxy-6-(D-erythro-1,2,3-trihydroxypropyl)-7,8-dihydropteridine glycolaldehyde-lyase (rxn02504_c0), EC 4.1.2.25
   Dihydroneopterin => Glycolaldehyde + 6-hydroxymethyl dihydropterin  (cytosol)
   MetaNetX MNXR97415

250. Glycoaldehydye reversible transport (rxn09680_c0)
   Glycolaldehyde [extracellular space] <=> Glycolaldehyde [cytosol]

251. UDP-N-acetylmuramoyl-L-alanyl-D-glutamyl-meso-2,6-diaminoheptanedioate:D-alanyl-D-alanine ligase(ADP-forming) (rxn03164_c0), EC 6.3.2.10
   ATP + Ala-Ala + UDP-N-acetylmuramoyl-L-alanyl-D-gamma-glutamyl-meso-2-6-diaminopimelate => Phosphate + H+ + ADP + UDP-N-acetylmuramoyl-L-alanyl-D-glutamyl-6-carboxy-L-lysyl-D-alanyl- D-alanine  (cytosol)
   KEGG R04617; MetaNetX MNXR109004

252. D-glycero-beta-D-manno-heptose-7-phosphate aldose-ketose-isomerase (rxn03917_c0), EC 5.3.1.28
   Sedoheptulose7-phosphate <=> D-Glycero-D-manno-heptose7-phosphate  (cytosol)
   MetaNetX MNXR104235

253. ATP:D-glycero-beta-D-manno-heptose 7-phosphate 1-phosphotransferase (rxn03918_c0), EC 2.7.1.167
   ATP + D-Glycero-D-manno-heptose7-phosphate => H+ + ADP + D-Glycero-D-manno-heptose1-7-bisphosphate  (cytosol)
   MetaNetX MNXR109732

254. D-glycero-beta-D-manno-heptose 1,7-bisphosphate 7-phosphohydrolase (rxn03919_c0), EC 3.1.3.82
   H2O + D-Glycero-D-manno-heptose1-7-bisphosphate => Phosphate + D-Glycero-D-manno-heptose1-phosphate  (cytosol)
   KEGG R05647; MetaNetX MNXR109733

255. ATP:D-glycero-beta-D-manno-heptose 1-phosphate adenylyltransferase (rxn03916_c0), EC 2.7.7.70
   ATP + D-Glycero-D-manno-heptose1-phosphate <=> PPi + ADP-D-glycero-D-manno-heptose  (cytosol)
   KEGG R05644; MetaNetX MNXR100378

256. ADP-D-glycero-D-manno-heptose 6-epimerase (rxn03511_c0), EC 5.1.3.20
   ADP-D-glycero-D-manno-heptose <=> ADP-L-glycero-D-manno-heptose  (cytosol)
   KEGG R05176; MetaNetX MNXR95551

257. 5,10-methylenetetrahydrofolate,NADPH:dUMP C-methyltransferase (rxn04464_c0), EC 2.1.1.148
   dUMP + 5-10-Methylenetetrahydrofolate + FADH2 => H+ + Tetrahydrofolate + FAD + dTMP  (cytosol)

258. Riboflavin permease (rxn05224_c0)
   Riboflavin [extracellular space] <=> Riboflavin [cytosol]

259. ATP:riboflavin 5'-phosphotransferase (rxn00392_c0), EC 2.7.1.26
   ATP + Riboflavin => H+ + ADP + FMN  (cytosol)
   KEGG R00549; MetaNetX MNXR103429

260. Branched chain amino acid:H+ symporter (Leucine) (rxn05243_c0)
   H+ [extracellular space] + L-Leucine [extracellular space] <=> H+ [cytosol] + L-Leucine [cytosol]

261. Branched chain amino acid:H+ symporter (Isoleucine) (rxn05244_c0)
   H+ [extracellular space] + L-Isoleucine [extracellular space] <=> H+ [cytosol] + L-Isoleucine [cytosol]

262. L-Isoleucine:NAD+ oxidoreductase(deaminating) (rxn01573_c0), EC 1.4.1.9
   H2O + NAD + L-Isoleucine <=> H+ + NH3 + NADH + 3MOP  (cytosol)
   KEGG R02196; MetaNetX MNXR107368

263. (S)-3-methyl-2-oxopentanoate:NAD+ 2-oxidoreductase (CoA-methylbutanoylating) (rxn02269_c0), EC 1.2.1.25
   NAD + CoA + 3MOP => CO2 + NADH + 2-Methylbutyryl-CoA  (cytosol)
   MetaNetX MNXR102174

264. HISt2 (rxn05299_c0)
   H+ [extracellular space] + L-Histidine [extracellular space] <=> H+ [cytosol] + L-Histidine [cytosol]

265. THRt2 (rxn05300_c0)
   H+ [extracellular space] + L-Threonine [extracellular space] <=> H+ [cytosol] + L-Threonine [cytosol]
   MetaNetX MNXR104850

266. TYRt6 (rxn05301_c0), EC 2.A.3.1.-
   H+ [extracellular space] + L-Tyrosine [extracellular space] <=> H+ [cytosol] + L-Tyrosine [cytosol]
   MetaNetX MNXR105003

267. Arginine symporter (rxn05303_c0)
   H+ [extracellular space] + L-Arginine [extracellular space] <=> H+ [cytosol] + L-Arginine [cytosol]

268. L-Arginine amidinohydrolase (rxn00394_c0), EC 3.5.3.1
   H2O + L-Arginine => Ornithine + Urea  (cytosol)
   KEGG R00551; MetaNetX MNXR95945

269. L-ornithine carboxy-lyase (putrescine-forming) (rxn00470_c0), EC 4.1.1.17
   H+ + Ornithine => CO2 + Putrescine  (cytosol)
   KEGG R00670; MetaNetX MNXR102209

270. putrescine transport in via proton antiport, irreversible (rxn13392_c0)
   Putrescine [cytosol] + H+ [extracellular space] => H+ [cytosol] + Putrescine [extracellular space]
   Genes: k141_174_6479_7690

271. putrescine transport via ABC system (rxn05163_c0), EC 3.6.3.31
   H2O [cytosol] + ATP [cytosol] + Putrescine [extracellular space] => Phosphate [cytosol] + H+ [cytosol] + ADP [cytosol] + Putrescine [cytosol]
   Genes: k141_174_1618_2673
   MetaNetX MNXR103338

272. carboxyspermidine:NADP+ oxidoreductase (rxn15947_c0), EC 1.5.1.-, 1.5.1.43
   H+ + NADPH + Putrescine + L-Aspartate4-semialdehyde <=> H2O + NADP + (2S)-2-amino-5-[(3-aminopropyl)amino]pentanoate  (cytosol)

273. carboxyspermidine carboxy-lyase (spermidine-forming) (rxn15949_c0), EC 4.1.1.-, 4.1.1.96
   H+ + (2S)-2-amino-5-[(3-aminopropyl)amino]pentanoate => CO2 + Spermidine  (cytosol)

274. Transport of putrescine, extracellular (rxn05687_c0)
   Putrescine [extracellular space] + H+ [extracellular space] => H+ [cytosol] + Putrescine [cytosol]
   Genes: k141_174_6479_7690
   MetaNetX MNXR103340

275. PHEt6 (rxn05306_c0), EC 2.A.3.1.-
   H+ [extracellular space] + L-Phenylalanine [extracellular space] <=> H+ [cytosol] + L-Phenylalanine [cytosol]
   MetaNetX MNXR102635

276. Pantothenate reversible transport via proton symport (rxn05308_c0)
   H+ [extracellular space] + PAN [extracellular space] <=> H+ [cytosol] + PAN [cytosol]

277. ATP:pantothenate 4'-phosphotransferase (rxn12510_c0), EC 2.7.1.33
   ATP + PAN => H+ + ADP + 4-phosphopantothenate  (cytosol)
   KEGG R03018; MetaNetX MNXR103050

278. L-asparagine transport in via proton symport (rxn05508_c0)
   H+ [extracellular space] + L-Asparagine [extracellular space] <=> H+ [cytosol] + L-Asparagine [cytosol]
   MetaNetX MNXR96066

279. L-Asparagine amidohydrolase (rxn00342_c0), EC 3.5.1.1, 3.5.1.38
   H2O + L-Asparagine => NH3 + L-Aspartate  (cytosol)
   KEGG R00485; MetaNetX MNXR96056

280. IMP:L-aspartate ligase (GDP-forming) (rxn00838_c0), EC 6.3.4.4
   GTP + L-Aspartate + IMP => Phosphate + 2 H+ + GDP + Adenylosuccinate  (cytosol)
   KEGG R01135; MetaNetX MNXR95495

281. manganese transport in via proton antiport (rxn05618_c0), EC 2.A.55.-.-
   2 H+ [cytosol] + Mn2+ [extracellular space] <=> Mn2+ [cytosol] + 2 H+ [extracellular space]

282. L-tryptophan transport in via proton symport (rxn05663_c0), EC 2.A.3.1.-
   H+ [extracellular space] + L-Tryptophan [extracellular space] <=> H+ [cytosol] + L-Tryptophan [cytosol]
   MetaNetX MNXR104950

283. L-valine transport in via proton symport (rxn05669_c0)
   H+ [extracellular space] + L-Valine [extracellular space] <=> H+ [cytosol] + L-Valine [cytosol]

284. Chloride/proton antiport (rxn08233_c0)
   H+ [cytosol] + 2 Cl- [extracellular space] <=> H+ [extracellular space] + 2 Cl- [cytosol]
   MetaNetX MNXR96796

285. Lysine transporter (rxn08854_c0)
   H+ [extracellular space] + L-Lysine [extracellular space] <=> H+ [cytosol] + L-Lysine [cytosol]
   MetaNetX MNXR101266

286. Thiamine transporter (rxn09657_c0)
   H+ [extracellular space] + Thiamin [extracellular space] <=> H+ [cytosol] + Thiamin [cytosol]

287. ATP:thiamine diphosphotransferase (rxn00440_c0), EC 2.7.6.2
   ATP + Thiamin => H+ + AMP + TPP  (cytosol)
   KEGG R00619; MetaNetX MNXR104886

288. L-cysteine reversible transport via proton symport (rxn09690_c0)
   H+ [extracellular space] + L-Cysteine [extracellular space] <=> H+ [cytosol] + L-Cysteine [cytosol]
   MetaNetX MNXR97027

289. Fatty acid biosynthesis (n-C12:0) (rxn10098_c0)
   14 H+ + 10 NADPH + Acetoacetyl-ACP + 4 Malonyl-acyl-carrierprotein- => 5 H2O + 10 NADP + 4 CO2 + Dodecanoyl-ACP + 4 ACP  (cytosol)

290. acyl-CoA:sn-glycerol-3-phosphate 1-O-acyltransferase (rxn10204_c0), EC 2.3.1.15
   Glycerol-3-phosphate + strcoa => CoA + 1-octadecanoyl-sn-glycerol 3-phosphate  (cytosol)

291. stearoyl-1-acylglycerol-3-phosphate O-acyltransferase (rxn10213_c0), EC 2.3.1.51
   H+ + strcoa + 1-octadecanoyl-sn-glycerol 3-phosphate => CoA + 1,2-dioctadecanoyl-sn-glycerol 3-phosphate  (cytosol)

292. isoheptadecanoyl-glycerol-3-phosphate O-acyltransferase (rxn10205_c0), EC 2.3.1.15
   Glycerol-3-phosphate + fa11coa => CoA + 1-isoheptadecanoyl-sn-glycerol 3-phosphate  (cytosol)

293. isoheptadecanoyl-1-acylglycerol-3-phosphate O-acyltransferase (rxn10214_c0), EC 2.3.1.51
   fa11coa + 1-isoheptadecanoyl-sn-glycerol 3-phosphate => H+ + CoA + 1,2-diisoheptadecanoyl-sn-glycerol 3-phosphate  (cytosol)

294. anteisoheptadecanoyl-glycerol-3-phosphate O-acyltransferase (rxn10206_c0), EC 2.3.1.15
   Glycerol-3-phosphate + fa12coa => CoA + 1-anteisoheptadecanoyl-sn-glycerol 3-phosphate  (cytosol)

295. anteisoheptadecanoyl-1-acylglycerol-3-phosphate O-acyltransferase (rxn10215_c0), EC 2.3.1.51
   fa12coa + 1-anteisoheptadecanoyl-sn-glycerol 3-phosphate => H+ + CoA + 1,2-dianteisoheptadecanoyl-sn-glycerol 3-phosphate  (cytosol)

296. diaminopimelate dehydrogenase (rxn10484_c0)
   2 H+ + NH3 + NADPH + tetrahydrodipicolinate <=> NADP + meso-2,6-Diaminopimelate  (cytosol)
   MetaNetX MNXR97142

297. Ribose-5-phosphate:ammonia ligase (ADP-forming) (rxn15112_c0), EC 6.3.4.7
   ATP + NH3 + alpha-D-Ribose 5-phosphate => Phosphate + H+ + ADP + 5-Phosphoribosylamine  (cytosol)

298. alpha or beta glcosidase (acting on maltoundecaose) (rxn90037_c0), EC 3.2.1.1
   5 H2O + Maltoundecaose => D-Glucose + 5 Maltose  (extracellular space)

299. D-Glucose-ABC transport (rxn05147_c0), EC 7.5.2.-
   H2O [cytosol] + ATP [cytosol] + D-Glucose [extracellular space] => Phosphate [cytosol] + H+ [cytosol] + ADP [cytosol] + D-Glucose [cytosol]
   Genes: k141_174_1618_2673
   MetaNetX MNXR100236

300. rxn11139 (rxn11139_c0)
   Phosphate + Maltose <=> Glucose-1-phosphate + D-Glucose  (cytosol)

301. maltose transport in via proton symport (rxn09673_c0)
   Maltose [extracellular space] + H+ [extracellular space] <=> H+ [cytosol] + Maltose [cytosol]
   Genes: k141_174_1606_2529
   MetaNetX MNXR101365

302. 7(1)-hydroxychlorophyllide-a,NADPH:oxygen 7(1)-oxidoreductase (rxn11738_c0), EC 1.14.13.122
   H+ + NADPH + O2 + 7-Hydroxychlorophyllide a => 2 H2O + NADP + Chlorophyllide b  (cytosol)

303. 7(1)-hydroxychlorophyllide-a:NAD+ oxidoreductase (rxn14031_c0), EC 1.1.1.294
   NAD + 7-Hydroxychlorophyllide a <=> H+ + NADH + Chlorophyllide b  (cytosol)

304. NADH-Ubiquinone Oxidoreductase (Na+ translocating) (rxn13753_c0)
   H+ [cytosol] + NADH [cytosol] + 2 Na+ [cytosol] + Ubiquinone-8 [cytosol] => NAD [cytosol] + 2 Na+ [extracellular space] + Ubiquinol-8 [cytosol]

305. UDP-glucose glucophosphohydrolase (rxn00212_c0), EC 3.6.1.23, 3.6.1.9, 3.6.1.19
   H2O + UDP-glucose => 2 H+ + UMP + Glucose-1-phosphate  (cytosol)
   MetaNetX MNXR105070

306. INSt2r (rxn05316_c0)
   H+ [extracellular space] + Inosine [extracellular space] <=> H+ [cytosol] + Inosine [cytosol]
   MetaNetX MNXR100850

307. TRANS-RXNAVI-26716.ce (rxn29736_c0)
   GTP [cytosol] + H+ [extracellular space] => H+ [cytosol] + GTP [extracellular space]

308. ADNt2r (rxn05318_c0)
   H+ [extracellular space] + Adenosine [extracellular space] <=> H+ [cytosol] + Adenosine [cytosol]
   MetaNetX MNXR95461

309. ATP:adenosine 5'-phosphotransferase (rxn00134_c0), EC 2.7.1.20, 2.7.1.74
   ATP + Adenosine => H+ + ADP + AMP  (cytosol)
   KEGG R00185; MetaNetX MNXR95456

310. zinc transport via ABC system (rxn05150_c0), EC 3.A.1.15.-, 7.2.2.s
   H2O [cytosol] + ATP [cytosol] + Zn2+ [extracellular space] => Phosphate [cytosol] + H+ [cytosol] + ADP [cytosol] + Zn2+ [cytosol]
   Genes: k141_180_32156_30417 or k141_205_19795_17996 or k141_214_99393_101531
   MetaNetX MNXR105281

311. Zn2+-exporting ATPase (rxn09388_c0), EC 3.6.3.5, 7.2.2.j
   H2O [cytosol] + ATP [cytosol] + Zn2+ [cytosol] => Phosphate [cytosol] + H+ [cytosol] + ADP [cytosol] + Zn2+ [extracellular space]
   Genes: k141_180_32156_30417 or k141_205_19795_17996 or k141_214_99393_101531
   MetaNetX MNXR105277

312. zinc (Zn+2) transport out via proton antiport (periplasm) (rxn09389_c0)
   Zn2+ [cytosol] + 2 H+ [extracellular space] <=> 2 H+ [cytosol] + Zn2+ [extracellular space]
   MetaNetX MNXR105278

313. Cobalt-ABC transport (rxn05166_c0)
   H2O [cytosol] + ATP [cytosol] + Co2+ [extracellular space] => Phosphate [cytosol] + H+ [cytosol] + ADP [cytosol] + Co2+ [cytosol]
   Genes: k141_177_15081_13318 or k141_180_32156_30417

314. Cobalt (Co+2) ABC transporter (periplasm) (rxn08239_c0)
   H2O [cytosol] + ATP [cytosol] + Co2+ [cytosol] => Phosphate [cytosol] + H+ [cytosol] + ADP [cytosol] + Co2+ [extracellular space]
   Genes: k141_177_15081_13318 or k141_180_32156_30417

315. cobalt (Co+2) transport out via proton antiport (periplasm) (rxn08240_c0)
   Co2+ [cytosol] + 2 H+ [extracellular space] <=> 2 H+ [cytosol] + Co2+ [extracellular space]

316. nickel transport via ABC system (rxn05174_c0), EC 3.6.3.24, 7.2.2.i
   H2O [cytosol] + ATP [cytosol] + Ni2+ [extracellular space] => Phosphate [cytosol] + H+ [cytosol] + ADP [cytosol] + Ni2+ [cytosol]
   Genes: k141_177_15081_13318 or k141_180_32156_30417 or k141_200_25791_28385

317. Nickle (Ni+2) ABC transporter (periplasm) (rxn08989_c0)
   H2O [cytosol] + ATP [cytosol] + Ni2+ [cytosol] => Phosphate [cytosol] + H+ [cytosol] + ADP [cytosol] + Ni2+ [extracellular space]
   Genes: k141_177_15081_13318 or k141_180_32156_30417 or k141_200_25791_28385

318. calcium efflux  via ABC system (rxn05513_c0), EC 3.6.3.-, 3.6.3.8, 7.2.2.h
   H2O [cytosol] + ATP [cytosol] + Ca2+ [cytosol] => Phosphate [cytosol] + H+ [cytosol] + ADP [cytosol] + Ca2+ [extracellular space]
   Genes: k141_180_32156_30417 or k141_185_4015_1634 or k141_200_25767_28370
   MetaNetX MNXR96435

319. calcium transport via ABC system (rxn10447_c0), EC 3.6.3.-
   H2O [cytosol] + ATP [cytosol] + Ca2+ [extracellular space] => Phosphate [cytosol] + H+ [cytosol] + ADP [cytosol] + Ca2+ [cytosol]
   Genes: k141_180_32156_30417 or k141_185_4015_1634 or k141_200_25767_28370
   MetaNetX MNXR96434

320. calcium transport in/out via proton antiporter (rxn05514_c0), EC 2.A.19.-.-
   Ca2+ [cytosol] + 2 H+ [extracellular space] <=> 2 H+ [cytosol] + Ca2+ [extracellular space]

321. Cadmium-translocating P-type ATPase (rxn05516_c0), EC 3.6.3.3, 3.6.3.46, 3.A.3.-.-
   H2O [cytosol] + ATP [cytosol] + Cd2+ [cytosol] => Phosphate [cytosol] + H+ [cytosol] + ADP [cytosol] + Cd2+ [extracellular space]
   Genes: k141_180_32156_30417 or k141_200_25767_28370 or k141_214_99393_101531

322. cadmium transport in via ABC system (rxn10453_c0)
   H2O [cytosol] + ATP [cytosol] + Cd2+ [extracellular space] => Phosphate [cytosol] + H+ [cytosol] + ADP [cytosol] + Cd2+ [cytosol]
   Genes: k141_180_32156_30417 or k141_200_25767_28370 or k141_214_99393_101531

323. Copper-transporting ATPase (rxn05528_c0), EC 3.6.3.-, 3.6.3.4, 3.A.3.-.-
   H2O [cytosol] + ATP [cytosol] + Cu2+ [cytosol] => Phosphate [cytosol] + H+ [cytosol] + ADP [cytosol] + Cu2+ [extracellular space]
   Genes: k141_180_32156_30417 or k141_214_99366_101531
   MetaNetX MNXR96950

324. Copper transport via ABC system (rxn10481_c0)
   H2O [cytosol] + ATP [cytosol] + Cu2+ [extracellular space] => Phosphate [cytosol] + H+ [cytosol] + ADP [cytosol] + Cu2+ [cytosol]
   Genes: k141_180_32156_30417 or k141_214_99366_101531